GCA_000297775.1 (dienerlab/2026_strain_course): Fe(II) oxidation
Organism: an organism or community that the file does not name
18 reactions and 2 genes.

1. NADH dehydrogenase (ubiquinone-8 & 3 protons) (periplasm), EC 7.1.1.2
   5 H+ [cytosol] + NADH [cytosol] + Ubiquinone-8 [cytosol] <-> NAD [cytosol] + 4 H+ [extracellular space] + Ubiquinol-8 [cytosol]
   Genes: JH815514_1_164

2. dihydronicotinamide adenine dinucleotide-coenzyme Q reductase, EC 7.1.1.2
   H+ + NADH + Ubiquinone-8 -> NAD + Ubiquinol-8  (cytosol)
   Genes: JH815514_1_164

3. Complex I dehydrogenase, EC 7.1.1.2
   H+ + NADH + Ubiquinone-6 -> NAD + Ubiquinol-6  (cytosol)
   Genes: JH815514_1_164

4. ubiquinol---cytochrome-c reductase, EC 7.1.1.8
   2 Cytochrome c3+ [extracellular space] + Ubiquinol-8 [extracellular space] -> 2 H+ [cytosol] + 2 Cytochrome c2+ [extracellular space] + Ubiquinone-8 [extracellular space]
   Genes: JH815519_1_168

5. cytochrome-c reductase (ubiquinol8: 4 protons translocated), EC 7.1.1.8
   2 Cytochrome c3+ [cytosol] + Ubiquinol-8 [cytosol] -> 2 Cytochrome c2+ [cytosol] + 2 H+ [extracellular space] + Ubiquinone-8 [cytosol]
   Genes: JH815519_1_168

6. cytochrome-c reductase (menaquinol 7: 3 protons), EC 7.1.1.8
   H+ [cytosol] + 2 Cytochrome c3+ [cytosol] + mql7 [cytosol] <-> 2 Cytochrome c2+ [cytosol] + 3 H+ [extracellular space] + Menaquinone 7 [cytosol]
   Genes: JH815519_1_168

7. quinone reductase, EC 7.1.1.2
   H+ + NADH + Menaquinone 7 -> NAD + mql7  (cytosol)
   Genes: JH815514_1_164

8. NADH dehydrogenase (menaquinone-7 & 4 protons), EC 7.1.1.2
   5 H+ [cytosol] + NADH [cytosol] + Menaquinone 7 [cytosol] -> NAD [cytosol] + 4 H+ [extracellular space] + mql7 [cytosol]
   Genes: JH815514_1_164

9. NADH dehydrogenase (methylmenaquinone7 & no proton), EC 7.1.1.2
   H+ + NADH + methylmenaquinone 7 -> NAD + methymenaquinol 7  (cytosol)
   Genes: JH815514_1_164

10. NADH dehydrogenase (methylmenaquinone-7 & 4 protons), EC 7.1.1.2
   5 H+ [cytosol] + NADH [cytosol] + methylmenaquinone 7 [cytosol] <-> NAD [cytosol] + 4 H+ [extracellular space] + methymenaquinol 7 [cytosol]
   Genes: JH815514_1_164

11. Ubiquinol:ferricytochrome-c oxidoreductase, EC 7.1.1.8
   2 Cytochrome c3+ + QH2 -> 2 H+ + 2 Cytochrome c2+ + Q  (cytosol)
   Genes: JH815519_1_168

12. NADH:ubiquinone oxidoreductase, EC 7.1.1.2
   H+ + NADH + Q -> NAD + QH2  (cytosol)
   Genes: JH815514_1_164

13. NADH dehydrogenase (menaquinone-8 & 0 protons), EC 7.1.1.2
   H+ + NADH + Menaquinone 8 -> NAD + Menaquinol 8  (cytosol)
   Genes: JH815514_1_164

14. NADH dehydrogenase (menaquinone-8 & 3 protons) (periplasm), EC 7.1.1.2
   NAD [cytosol] + 3 H+ [extracellular space] + Menaquinol 8 [cytosol] -> 4 H+ [cytosol] + NADH [cytosol] + Menaquinone 8 [cytosol]
   Genes: JH815514_1_164

15. NADH dehydrogenase (menaquinone-8 & 2 protons), EC 7.1.1.2
   3 H+ [cytosol] + NADH [cytosol] + Menaquinone 8 [cytosol] -> NAD [cytosol] + 2 H+ [extracellular space] + Menaquinol 8 [cytosol]
   Genes: JH815514_1_164

16. NADH dehydrogenase (demethylmenaquinone-8 & 3 protons) (periplasm), EC 7.1.1.2
   NAD [cytosol] + 3 H+ [extracellular space] + 2-Demethylmenaquinol 8 [cytosol] -> 4 H+ [cytosol] + NADH [cytosol] + 2-Demethylmenaquinone 8 [cytosol]
   Genes: JH815514_1_164

17. quinone reductase, EC 7.1.1.2
   H+ + NADH + 2-Demethylmenaquinone 8 -> NAD + 2-Demethylmenaquinol 8  (cytosol)
   Genes: JH815514_1_164

18. NADH dehydrogenase (demethylmenaquinone-8 & 2.8 protons), EC 7.1.1.2
   3.8 H+ [cytosol] + NADH [cytosol] + 2-Demethylmenaquinone 8 [cytosol] -> NAD [cytosol] + 2.8 H+ [extracellular space] + 2-Demethylmenaquinol 8 [cytosol]
   Genes: JH815514_1_164

Genes: JH815514_1_164, JH815519_1_168